Butanoate metabolism in Desulfomicrobium baculatum (strain DSM 4028 / VKM B-1378)
Subsystem of Path2Models BMID000000140392, a genome-scale metabolic model of Desulfomicrobium baculatum (strain DSM 4028 / VKM B-1378). It holds 14 reactions and 34 genes.
The model assigns no subsystems; reactions are grouped by the KEGG pathway of their KEGG reaction, so a group may be only a fragment of its pathway. Arrows are two-way because the pipeline did not curate directions.

reaction | equation | compartment | EC | gene rule | PMID
Succinate-semialdehyde:NAD+ oxidoreductase | 2 H(+) + NADH(2-) + succinate(2-) ⇌ 4-oxobutanoate + H2O + NAD(+) | intracellular | 1.2.1.16, 1.2.1.24 | Dbac_2142 or MetaCyc_GI50_2187_MONOMER | -
Succinate-semialdehyde:NADP+ oxidoreductase | 2 H(+) + succinate(2-) + NADPH ⇌ 4-oxobutanoate + H2O + NADP(+) | intracellular | 1.2.1.16, 1.2.1.79 | Dbac_2142 or MetaCyc_GI50_2187_MONOMER | -
R03545 | H(+) + butanal + NADPH ⇌ butan-1-ol + NADP(+) | intracellular | 1.1.1.- | - | -
butanal:NADP+ oxidoreductase (CoA-acylating) | H(+) + butanoyl-CoA + NADPH ⇌ butanal + CoA + NADP(+) | intracellular | 1.2.1.10, 1.2.1.57 | - | -
4-aminobutanoate:2-oxoglutarate aminotransferase | 4-oxobutanoate + L-glutamate ⇌ 4-aminobutanoate + 2-oxoglutarate | intracellular | 2.6.1.19 | Dbac_2000 or MetaCyc_GI50_2045_MONOMER | -
4-aminobutyrate transaminase (pyruvate dependent) | 4-oxobutanoate + L-alanine zwitterion ⇌ 4-aminobutanoate + pyruvate | intracellular | 2.6.1.-, 2.6.1.96 | Dbac_2000 | -
pyruvate:pyruvate acetaldehydetransferase (decarboxylating) | H(+) + 2 pyruvate ⇌ CO(2) + 2-acetyllactate | intracellular | 2.2.1.6, 4.1.3.18 | Dbac_0408 or Dbac_0409 or Dbac_1630 or Dbac_1631 or Dbac_2685 or MetaCyc_GI50_427_MONOMER or MetaCyc_GI50_1672_MONOMER or MetaCyc_GI50_1673_MONOMER or MetaCyc_GI50_2739_MONOMER or MetaCyc_GI50_426_MONOMER | -
pyruvate:ferredoxin 2-oxidoreductase (CoA-acetylating) | H(+) + CO(2) + reduced ferredoxin + acetyl-CoA(4-) ⇌ CoA + oxidized ferredoxin + pyruvate | intracellular | 1.2.7.-, 1.2.7.1 | Dbac_0562 or Dbac_1587 or Dbac_2366 or Dbac_1044 or MetaCyc_GI50_193_MONOMER or MetaCyc_GI50_1075_MONOMER or MetaCyc_GI50_2361_MONOMER or MetaCyc_GI50_2777_MONOMER | -
Acetyl-CoA:formate C-acetyltransferase | CoA + pyruvate ⇌ acetyl-CoA(4-) + formate | intracellular | 1.97.1.4, 2.3.1.54 | Dbac_1587 or Dbac_2366 or Dbac_0562 or MetaCyc_GI50_1628_MONOMER or MetaCyc_GI50_2190_MONOMER or MetaCyc_GI50_2413_MONOMER | -
ATP:butanoate 1-phosphotransferase | ATP + butyrate ⇌ butanoyl phosphate(2-) + ADP | intracellular | 2.7.2.7 | Dbac_2358 or MetaCyc_GI50_2405_MONOMER | -
butanoyl-CoA:phosphate butanoyltransferase | CoA + butanoyl phosphate(2-) ⇌ butanoyl-CoA + phosphate | intracellular | 2.3.1.19 | Dbac_2357 or Dbac_2684 or MetaCyc_GI50_2404_MONOMER | -
Succinate:ubiquinone oxidoreductase | succinate(2-) + Ubiquinone ⇌ Ubiquinol + fumarate(2-) | intracellular | 1.3.5.1 | Dbac_3064 or Dbac_3065 or Dbac_3066 | -
R03937 | 4 H(+) + H2O + trans-glutaconyl-CoA ⇌ 3 H(+) + 2-Hydroxyglutaryl-CoA | intracellular | 4.2.1.- | MetaCyc_GI50_1969_MONOMER | -
(S)-3-Hydroxybutanoyl-CoA hydro-lyase | H2O + crotonoyl-CoA(4-) ⇌ (S)-3-hydroxybutanoyl-CoA(4-) | intracellular | 4.2.1.-, 4.2.1.116, 4.2.1.17, 4.2.1.55 | - | -

Genes: Dbac_2142, MetaCyc_GI50_2187_MONOMER, Dbac_2000, MetaCyc_GI50_2045_MONOMER, Dbac_0408, Dbac_0409, Dbac_1630, Dbac_1631, Dbac_2685, MetaCyc_GI50_427_MONOMER, MetaCyc_GI50_1672_MONOMER, MetaCyc_GI50_1673_MONOMER, MetaCyc_GI50_2739_MONOMER, MetaCyc_GI50_426_MONOMER, Dbac_1587, Dbac_2366, Dbac_0562, MetaCyc_GI50_1628_MONOMER, MetaCyc_GI50_2190_MONOMER, MetaCyc_GI50_2413_MONOMER, Dbac_2357, Dbac_2684, MetaCyc_GI50_2404_MONOMER, Dbac_2358, MetaCyc_GI50_2405_MONOMER, Dbac_1044, MetaCyc_GI50_193_MONOMER, MetaCyc_GI50_1075_MONOMER, MetaCyc_GI50_2361_MONOMER, MetaCyc_GI50_2777_MONOMER, Dbac_3064, Dbac_3065, Dbac_3066, MetaCyc_GI50_1969_MONOMER